A KEGG organism pathway
Organism: Streptomyces laurentii (Prokaryotes > Bacteria > Actinomycetota > Streptomyces) (part 6 of 9)
The steps and any description are KEGG's general ones. This genome's genes are matched to them by orthology.

Further reactions:
- L-4-Hydroxyphenylglycine + L-Arginine + L-Serine <=> Nocardicin G. 5 ATP + 3 L-4-Hydroxyphenylglycine + L-Arginine + L-Serine + H2O <=> 5 AMP + 5 Diphosphate + Nocardicin G + L-4-Hydroxyphenylglycyl-L-arginine (R10880). Catalysed by MbtH protein: SLA_5768, SLA_5782, SLA_6894, SLA_7259, SLA_7485.
- O-Phospho-L-serine <=> N-[(2S)-2-Amino-2-carboxyethyl]-L-glutamate. O-Phospho-L-serine + L-Glutamate <=> N-[(2S)-2-Amino-2-carboxyethyl]-L-glutamate + Orthophosphate (R11705, EC 2.5.1.140). Catalysed by N-(2-amino-2-carboxyethyl)-L-glutamate synthase: SLA_7468.
- L-Lysine <=> Cadaverine. L-Lysine <=> Cadaverine + CO2 (R00462, EC 4.1.1.18). Catalysed by lysine decarboxylase: SLA_2533.
- Thiamin monophosphate <=> Thiamine. Thiamin monophosphate + H2O <=> Thiamine + Orthophosphate (R02135, EC 3.1.3.1, 3.1.3.100). Catalysed by alkaline phosphatase: SLA_0435; ribosome biogenesis GTPase / thiamine phosphate phosphatase: SLA_5050, SLA_6036.
- L-Tryptophan <=> Tryptamine. L-Tryptophan <=> Tryptamine + CO2 (R00685, EC 4.1.1.105, 4.1.1.28). Catalysed by aromatic-L-amino-acid/L-tryptophan decarboxylase: SLA_6971.
- 2-trans,6-trans-Farnesal <=> Farnesoic acid. 2-trans,6-trans-Farnesal + NAD+ + H2O <=> Farnesoic acid + NADH + H+ (R08146, EC 1.2.1.3). Catalysed by aldehyde dehydrogenase (NAD+): SLA_1248, SLA_1943, SLA_3342, SLA_4772, SLA_7471.
- (S)-Malate <=> Glyoxylate. (S)-Malate + CoA <=> Acetyl-CoA + H2O + Glyoxylate (R00472, EC 2.3.3.9). Catalysed by malate synthase: SLA_6174.
- Maleic acid <=> Fumarate (R01087, EC 5.2.1.1). Catalysed by maleate isomerase: SLA_2865.
- L-Threonine <=> 2-Oxobutanoate. L-Threonine <=> 2-Oxobutanoate + Ammonia (R00996, EC 4.3.1.19). Catalysed by threonine dehydratase: SLA_4809.
- (Gal)1 (GlcNAc)2 (S)1 <=> (Gal)1 (GlcNAc)1 (S)1. G13074 + H2O <=> G01391 + N-Acetyl-D-glucosamine (R07809, EC 3.2.1.52). Catalysed by hexosaminidase: SLA_2685, SLA_4722.
- (Gal)1 (GlcNAc)2 (S)2 <=> (Gal)1 (GlcNAc)1 (S)1. G13073 + H2O <=> G01391 + N-Acetyl-D-glucosamine 6-sulfate (R07810, EC 3.2.1.52). Catalysed by hexosaminidase: SLA_2685, SLA_4722.
- S-Adenosyl-L-homocysteine <=> S-Ribosyl-L-homocysteine. S-Adenosyl-L-homocysteine + H2O <=> S-Ribosyl-L-homocysteine + Adenine (R00194, EC 3.2.2.9). Catalysed by adenosylhomocysteine nucleosidase: SLA_2056, SLA_7330.
- 7,8-Dihydroneopterin 3'-triphosphate <=> 6-Pyruvoyltetrahydropterin. 7,8-Dihydroneopterin 3'-triphosphate <=> 6-Pyruvoyltetrahydropterin + Triphosphate (R04286, EC 4.2.3.12). Catalysed by 6-pyruvoyltetrahydropterin/6-carboxytetrahydropterin synthase: SLA_0226.
- N-Acetyl-D-mannosamine 6-phosphate <=> N-Acetylneuraminate 9-phosphate. N-Acetylneuraminate 9-phosphate + Orthophosphate <=> N-Acetyl-D-mannosamine 6-phosphate + Phosphoenolpyruvate + H2O (R04435, EC 2.5.1.56). Catalysed by N-acetylneuraminate synthase: SLA_4740.
- L-Tyrosine <=> Tyramine. L-Tyrosine <=> Tyramine + CO2 (R00736, EC 4.1.1.28). Catalysed by aromatic-L-amino-acid/L-tryptophan decarboxylase: SLA_6971.
- Very-long-chain acyl-CoA <=> Very-long-chain alpha-carboxyacyl-CoA. ATP + Very-long-chain acyl-CoA + HCO3- <=> ADP + Orthophosphate + Very-long-chain alpha-carboxyacyl-CoA (R13256, EC 6.4.1.-). Catalysed by acetyl-CoA/propionyl-CoA/long-chain acyl-CoA carboxylase, biotin carboxylase, biotin carboxyl carrier protein: SLA_4782; propionyl-CoA/long-chain acyl-CoA carboxylase carboxyl transferase subunit: SLA_4787; acyl-CoA carboxylase epsilon subunit: SLA_4786.
- (2R)-O-Phospho-3-sulfolactate <=> (2R)-3-Sulfolactate. (2R)-O-Phospho-3-sulfolactate + H2O <=> (2R)-3-Sulfolactate + Orthophosphate (R05789, EC 3.1.3.71). Catalysed by 2-phosphosulfolactate phosphatase: SLA_0053, SLA_6384.
- (2R)-3-Sulfolactate <=> 3-Sulfopyruvate. (2R)-3-Sulfolactate + NAD+ <=> 3-Sulfopyruvate + NADH + H+ (R07136, EC 1.1.1.37). Catalysed by malate dehydrogenase: SLA_4685.
- L-Arginine <=> L-Ornithine + Urea. L-Arginine + H2O <=> L-Ornithine + Urea (R00551, EC 3.5.3.1). Catalysed by arginase: SLA_5663.
- 3-Oxopropanoate <=> Acetyl-CoA. 3-Oxopropanoate + CoA + NAD+ <=> Acetyl-CoA + CO2 + NADH + H+ (R00705, EC 1.2.1.18, 1.2.1.27). Catalysed by malonate-semialdehyde dehydrogenase (acetylating) / methylmalonate-semialdehyde dehydrogenase: SLA_2486.
- 3-Oxopropanoate <=> Acetyl-CoA. 3-Oxopropanoate + CoA + NADP+ <=> Acetyl-CoA + CO2 + NADPH + H+ (R00706, EC 1.2.1.18). Catalysed by malonate-semialdehyde dehydrogenase (acetylating) / methylmalonate-semialdehyde dehydrogenase: SLA_2486.
- LysW-L-glutamate <=> LysW-L-glutamyl 5-phosphate. LysW-L-glutamate + ATP <=> LysW-L-glutamyl 5-phosphate + ADP (R10930, EC 2.7.2.19). Catalysed by [amino group carrier protein]-L-2-aminoadipate/L-glutamate 6-kinase: SLA_3043.
- LysW-L-glutamyl 5-phosphate <=> LysW-L-glutamate 5-semialdehyde. LysW-L-glutamyl 5-phosphate + NADPH + H+ <=> LysW-L-glutamate 5-semialdehyde + NADP+ + Orthophosphate (R10931, EC 1.2.1.106). Catalysed by [amino group carrier protein]-6-phospho-L-2-aminoadipate/5-phospho-L-glutamate reductase: SLA_3044.
- 2-Hydroxy-5-carboxymethylmuconate semialdehyde <=> 5-Carboxymethyl-2-hydroxymuconate. 2-Hydroxy-5-carboxymethylmuconate semialdehyde + NAD+ + H2O <=> 5-Carboxymethyl-2-hydroxymuconate + NADH + H+ (R04418, EC 1.1.1.312). Catalysed by 2-hydroxy-4-carboxymuconate semialdehyde hemiacetal dehydrogenase: SLA_7099.
- 5-Carboxymethyl-2-hydroxymuconate <=> 5-Carboxy-2-oxohept-3-enedioate (R04379, EC 5.3.3.10). Catalysed by 5-carboxymethyl-2-hydroxymuconate isomerase: SLA_1806.
- Cyclohexane-1-carboxylate <=> Cyclohexane-1-carbonyl-CoA. Cyclohexane-1-carboxylate + CoA + ATP <=> Cyclohexane-1-carbonyl-CoA + AMP + Diphosphate (R05620, EC 6.2.1.-). Catalysed by cyclohexanecarboxylate-CoA ligase: SLA_2052, SLA_3040.
- (GalNAc)2 (GlcA)1 (S)1 <=> DWA-2. G13043 + H2O <=> DWA-2 + N-Acetylgalactosamine (R07824, EC 3.2.1.35). Catalysed by hyaluronoglucosaminidase: SLA_2333.
- Acetoacetate <=> (R)-3-Hydroxybutanoate. (R)-3-Hydroxybutanoate + NAD+ <=> Acetoacetate + NADH + H+ (R01361, EC 1.1.1.30). Catalysed by 3-hydroxybutyrate dehydrogenase: SLA_0540.
- L-Serine <=> Pyruvate. L-Serine <=> Pyruvate + Ammonia (R00220, EC 4.3.1.17, 4.3.1.19). Catalysed by L-serine dehydratase: SLA_5358; threonine dehydratase: SLA_4809.
- 3-Aminopropanal <=> beta-Alanine. 3-Aminopropanal + NAD+ + H2O <=> beta-Alanine + NADH + H+ (R00904, EC 1.2.1.3). Catalysed by aldehyde dehydrogenase (NAD+): SLA_1248, SLA_1943, SLA_3342, SLA_4772, SLA_7471.
- 8-Amino-7-(carboxyamino)nonanoate <=> Dethiobiotin. 8-Amino-7-(carboxyamino)nonanoate + ATP <=> Dethiobiotin + ADP + Orthophosphate (R12934, EC 6.3.3.3). Catalysed by dethiobiotin synthetase: SLA_0748.
- UDP-N-acetyl-alpha-D-glucosamine <=> UDP-N-acetyl-2-amino-2-deoxy-D-glucuronate. UDP-N-acetyl-alpha-D-glucosamine + 2 NAD+ + H2O <=> UDP-N-acetyl-2-amino-2-deoxy-D-glucuronate + 2 NADH + 2 H+ (R00421, EC 1.1.1.136). Catalysed by UDP-N-acetyl-D-glucosamine dehydrogenase: SLA_0653, SLA_4641, SLA_5233.
- UDP-2-acetamido-3-amino-2,3-dideoxy-alpha-D-glucuronate <=> UDP-2,3-diacetamido-2,3-dideoxy-alpha-D-glucuronate. Acetyl-CoA + UDP-2-acetamido-3-amino-2,3-dideoxy-alpha-D-glucuronate <=> CoA + UDP-2,3-diacetamido-2,3-dideoxy-alpha-D-glucuronate (R10100, EC 2.3.1.201). Catalysed by UDP-2-acetamido-3-amino-2,3-dideoxy-glucuronate N-acetyltransferase: SLA_0633.
- Decaprenol phosphate + UDP-N-acetyl-D-glucosamine <=> GlcNAc-pyrophosphoryldecaprenol. UDP-N-acetyl-D-glucosamine + Decaprenol phosphate <=> UMP + GlcNAc-pyrophosphoryldecaprenol (R12075, EC 2.7.8.35). Catalysed by UDP-GlcNAc:undecaprenyl-phosphate/decaprenyl-phosphate GlcNAc-1-phosphate transferase: SLA_5206.
- 1D-myo-Inositol 3-phosphate <=> myo-Inositol. 1D-myo-Inositol 3-phosphate + H2O <=> myo-Inositol + Orthophosphate (R01187, EC 3.1.3.25). Catalysed by myo-inositol-1(or 4)-monophosphatase: SLA_5728, SLA_6495.
- 5-Hydroxy-L-tryptophan <=> Serotonin. 5-Hydroxy-L-tryptophan <=> Serotonin + CO2 (R02701, EC 4.1.1.28). Catalysed by aromatic-L-amino-acid/L-tryptophan decarboxylase: SLA_6971.
- 2-Oxo-2,3-dihydrofuran-5-acetate <=> 3-Oxoadipate. 2-Oxo-2,3-dihydrofuran-5-acetate + H2O <=> 3-Oxoadipate (R02991, EC 3.1.1.24). Catalysed by 3-oxoadipate enol-lactonase: SLA_6834; 3-oxoadipate enol-lactonase / 4-carboxymuconolactone decarboxylase: SLA_6203.
- 1-Acyl-sn-glycerol 3-phosphate <=> Phosphatidate. Phosphatidate + CoA <=> 1-Acyl-sn-glycerol 3-phosphate + Acyl-CoA (R02241, EC 2.3.1.51). Catalysed by 1-acyl-sn-glycerol-3-phosphate acyltransferase: SLA_1076, SLA_1288, SLA_1716.
- 2-Hydroxy-5-methyl-1-naphthoate <=> 2,7-Dihydroxy-5-methyl-1-naphthoate. 2-Hydroxy-5-methyl-1-naphthoate + 2 Reduced ferredoxin + 2 H+ + Oxygen <=> 2,7-Dihydroxy-5-methyl-1-naphthoate + 2 Oxidized ferredoxin + H2O (R10796, EC 1.14.15.31). Catalysed by 2-hydroxy-5-methyl-1-naphthoate 7-hydroxylase: SLA_0018, SLA_0318, SLA_6823.
- cis-4-Hydroxy-D-proline <=> 1-Pyrroline-4-hydroxy-2-carboxylate. cis-4-Hydroxy-D-proline + Acceptor <=> 1-Pyrroline-4-hydroxy-2-carboxylate + Reduced acceptor (R11428, EC 1.5.99.-). Catalysed by D-hydroxyproline dehydrogenase subunit alpha: SLA_0200; D-hydroxyproline dehydrogenase subunit gamma: SLA_0199.
- 1-Pyrroline-4-hydroxy-2-carboxylate <=> 2,5-Dioxopentanoate. 1-Pyrroline-4-hydroxy-2-carboxylate + H2O <=> 2,5-Dioxopentanoate + Ammonia (R02280, EC 3.5.4.22). Catalysed by 1-pyrroline-4-hydroxy-2-carboxylate deaminase: SLA_0201.
- 2,5-Dioxopentanoate <=> 2-Oxoglutarate. 2,5-Dioxopentanoate + NADP+ + H2O <=> 2-Oxoglutarate + NADPH + H+ (R00264, EC 1.2.1.3). Catalysed by aldehyde dehydrogenase (NAD+): SLA_1248, SLA_1943, SLA_3342, SLA_4772, SLA_7471.
- delta-Carotene <=> alpha-Carotene (R06962, EC 5.5.1.19). Catalysed by lycopene beta-cyclase: SLA_5752.
- 3-(Methylthio)acryloyl-CoA <=> Methanethiol + Acetaldehyde. 3-(Methylthio)acryloyl-CoA + 2 H2O <=> Acetaldehyde + Methanethiol + CoA + CO2 (R10936, EC 4.2.1.155). Catalysed by (methylthio)acryloyl-CoA hydratase: SLA_7088.
- Prephenate <=> 3-(4-Hydroxyphenyl)pyruvate. Prephenate + NAD+ <=> 3-(4-Hydroxyphenyl)pyruvate + CO2 + NADH + H+ (R01728, EC 1.3.1.12). Catalysed by prephenate dehydrogenase: SLA_1290.
- L-Arogenate <=> L-Phenylalanine. L-Arogenate <=> L-Phenylalanine + H2O + CO2 (R00691, EC 4.2.1.51). Catalysed by prephenate dehydratase: SLA_3761.
- N-Acetyl-D-mannosamine <=> N-Acetylneuraminate. N-Acetylneuraminate + Orthophosphate <=> N-Acetyl-D-mannosamine + Phosphoenolpyruvate + H2O (R01804, EC 2.5.1.56). Catalysed by N-acetylneuraminate synthase: SLA_4740.
- L-Glutamate 5-semialdehyde <=> L-Glutamate. L-Glutamate 5-semialdehyde + NADP+ + H2O <=> L-Glutamate + NADPH + H+ (R13148, EC 1.2.1.88). Catalysed by 1-pyrroline-5-carboxylate dehydrogenase: SLA_5414.
- O-Acetyl-L-serine + Hydrogen sulfide <=> L-Cysteine. O-Acetyl-L-serine + Hydrogen sulfide <=> L-Cysteine + Acetate (R00897, EC 2.5.1.47). Catalysed by cysteine synthase: SLA_0556.
- Betaine aldehyde <=> Betaine. Betaine aldehyde + NAD+ + H2O <=> Betaine + NADH + 2 H+ (R02565, EC 1.2.1.8). Catalysed by betaine-aldehyde dehydrogenase: SLA_5525, SLA_5537.
- Betaine aldehyde <=> Betaine. Betaine aldehyde + NADP+ + H2O <=> Betaine + NADPH + 2 H+ (R02566, EC 1.2.1.8). Catalysed by betaine-aldehyde dehydrogenase: SLA_5525, SLA_5537.
- Starch <=> D-Glucose 1-phosphate. Starch + Orthophosphate <=> Amylose + D-Glucose 1-phosphate (R02111, EC 2.4.1.1). Catalysed by glycogen phosphorylase: SLA_5337; 4-alpha-glucanotransferase: SLA_2331.
- UDP-N-acetyl-alpha-D-glucosamine <=> UDP-N-acetyl-D-mannosamine (R00420, EC 5.1.3.14). Catalysed by UDP-N-acetylglucosamine 2-epimerase (non-hydrolysing): SLA_0652.
- Hexadecanoic acid <=> Palmitoyl-CoA. ATP + Hexadecanoic acid + CoA <=> AMP + Palmitoyl-CoA + Diphosphate (R01280, EC 6.2.1.3). Catalysed by long-chain-fatty-acid---CoA ligase: SLA_0194, SLA_1725, SLA_2228, SLA_6320.
- Ubiquinone + NADH + H+ => Ubiquinol + NAD+. Ubiquinone + NADH + H+ + 4 H+ <=> Ubiquinol + NAD+ + 4 H+ (R11945, EC 7.1.1.2). Catalysed by NADH-quinone oxidoreductase subunit A: SLA_4375, SLA_4473; NADH-quinone oxidoreductase subunit B: SLA_4376, SLA_4474; NADH-quinone oxidoreductase subunit C: SLA_4377, SLA_4475; NADH-quinone oxidoreductase subunit D: SLA_3313, SLA_4378; NADH-quinone oxidoreductase subunit E: SLA_4379; NADH-quinone oxidoreductase subunit F: SLA_4380; NADH-quinone oxidoreductase subunit G: SLA_4381; NADH-quinone oxidoreductase subunit H: SLA_4382, SLA_4476; NADH-quinone oxidoreductase subunit I: SLA_4383, SLA_4477; NADH-quinone oxidoreductase subunit J: SLA_4384, SLA_4478; NADH-quinone oxidoreductase subunit K: SLA_4385, SLA_4479; NADH-quinone oxidoreductase subunit L: SLA_4386, SLA_4480; NADH-quinone oxidoreductase subunit M: SLA_4387, SLA_4482; NADH-quinone oxidoreductase subunit N: SLA_4388, SLA_4483.
- D-Ribose 5-phosphate <=> 5-Phospho-alpha-D-ribose 1-diphosphate. ATP + D-Ribose 5-phosphate <=> AMP + 5-Phospho-alpha-D-ribose 1-diphosphate (R01049, EC 2.7.6.1). Catalysed by ribose-phosphate pyrophosphokinase: SLA_2897.
- D-Ribose 5-phosphate + D-Glyceraldehyde 3-phosphate + L-Glutamine <=> Pyridoxal phosphate. D-Ribose 5-phosphate + D-Glyceraldehyde 3-phosphate + L-Glutamine <=> Pyridoxal phosphate + L-Glutamate + 3 H2O + Orthophosphate (R10089, EC 4.3.3.6). Catalysed by pyridoxal 5'-phosphate synthase pdxS subunit: SLA_1019; pyridoxal 5'-phosphate synthase pdxT subunit: SLA_1018.
- 2-Oxoadipate <=> Glutaryl-CoA. 2-Oxoadipate + CoA + NAD+ <=> Glutaryl-CoA + CO2 + NADH + H+ (R01933, EC 1.2.1.-). Catalysed by dihydrolipoyl dehydrogenase: SLA_1771, SLA_3757.
- Cadaverine <=> N-Hydroxycadaverine. Cadaverine + FADH2 + Oxygen <=> N-Hydroxycadaverine + FAD + H2O (R13598, EC 1.14.13.-). Catalysed by putrescine/cadaverine/1,3-diaminopropane N-hydroxylase: SLA_1538, SLA_2534.
- Malonyl-[acyl-carrier protein] + Hexadecanoyl-[acp] <=> 3-Oxostearoyl-[acp]. Hexadecanoyl-[acp] + Malonyl-[acyl-carrier protein] <=> 3-Oxostearoyl-[acp] + Acyl-carrier protein + CO2 (R07762, EC 2.3.1.179). Catalysed by 3-oxoacyl-[acyl-carrier-protein] synthase II: SLA_2023, SLA_5769, SLA_5778, SLA_7253.
- 3-Oxostearoyl-[acp] <=> (3R)-3-Hydroxyoctadecanoyl-[acyl-carrier protein]. 3-Oxostearoyl-[acp] + NADPH + H+ <=> (3R)-3-Hydroxyoctadecanoyl-[acyl-carrier protein] + NADP+ (R07763, EC 1.1.1.100). Catalysed by 3-oxoacyl-[acyl-carrier protein] reductase: SLA_0802, SLA_1365, SLA_1386, SLA_2999, SLA_3857, SLA_7249.
- Octanoic acid <=> [Lipoyl-carrier protein E2]-N6-octanoyl-L-lysine. ATP + Octanoic acid + Lipoyl-carrier protein E2 <=> [Lipoyl-carrier protein E2]-N6-octanoyl-L-lysine + AMP + Diphosphate (R12429, EC 6.3.1.20). Catalysed by lipoate---protein ligase: SLA_6239.
- Retinol <=> Retinal. Retinol + NAD+ <=> Retinal + NADH + H+ (R02124, EC 1.1.1.1). Catalysed by S-(hydroxymethyl)glutathione dehydrogenase / alcohol dehydrogenase: SLA_1247, SLA_1907.
- CoA <=> Acyl-carrier protein. CoA + Apo-[acyl-carrier protein] <=> Adenosine 3',5'-bisphosphate + Acyl-carrier protein (R01625, EC 2.7.8.7). Catalysed by holo-[acyl-carrier protein] synthase: SLA_4166, SLA_4599.
- Hexadecanoyl-[acp] <=> Hexadecenoyl-[acyl-carrier protein]. Hexadecanoyl-[acp] + 2 Reduced ferredoxin + Oxygen + 2 H+ <=> Hexadecenoyl-[acyl-carrier protein] + 2 Oxidized ferredoxin + 2 H2O (R08161, EC 1.14.19.2). Catalysed by acyl-[acyl-carrier protein] desaturase: SLA_6346.
- Acetoacetyl-CoA <=> Acetoacetate. ATP + Acetoacetate + CoA <=> AMP + Diphosphate + Acetoacetyl-CoA (R01357, EC 6.2.1.16). Catalysed by acetoacetyl-CoA synthetase: SLA_0893, SLA_7087.
- Acetoacetyl-CoA <=> (S)-3-Hydroxybutanoyl-CoA. (S)-3-Hydroxybutanoyl-CoA + NADP+ <=> Acetoacetyl-CoA + NADPH + H+ (R01976, EC 1.1.1.157). Catalysed by 3-hydroxybutyryl-CoA dehydrogenase: SLA_1114, SLA_3632, SLA_5261, SLA_6264.
- (S)-3-Hydroxybutanoyl-CoA <=> (R)-3-Hydroxybutanoyl-CoA (R03276, EC 5.1.2.3). Catalysed by 3-hydroxyacyl-CoA dehydrogenase / enoyl-CoA hydratase / 3-hydroxybutyryl-CoA epimerase: SLA_6363.
- Butanoyl-CoA <=> Crotonoyl-CoA. Butanoyl-CoA + NADP+ <=> Crotonoyl-CoA + NADPH + H+ (R09738, EC 1.3.1.86). Catalysed by crotonyl-CoA reductase: SLA_6261, SLA_7255.
- Crotonoyl-CoA <=> Butanoyl-CoA. Butanoyl-CoA + NAD+ <=> Crotonoyl-CoA + NADH + H+ (R01171, EC 1.3.1.44). Catalysed by enoyl-[acyl-carrier protein] reductase / trans-2-enoyl-CoA reductase (NAD+): SLA_7515.
- 3-Oxopropanoate <=> beta-Alanine. beta-Alanine + 2-Oxoglutarate <=> 3-Oxopropanoate + L-Glutamate (R00908, EC 2.6.1.19, 2.6.1.55). Catalysed by 4-aminobutyrate aminotransferase: SLA_6220; 4-aminobutyrate aminotransferase / (S)-3-amino-2-methylpropionate transaminase / 5-aminovalerate transaminase: SLA_5548; taurine---2-oxoglutarate transaminase: SLA_3445.
- Propanoyl-CoA <=> Propanoyl phosphate. Propanoyl-CoA + Orthophosphate <=> Propanoyl phosphate + CoA (R00921, EC 2.3.1.8). Catalysed by phosphate acetyltransferase: SLA_5308.
- Methylmalonate <=> (R)-Methylmalonyl-CoA. Methylmalonate + CoA + ATP <=> (R)-Methylmalonyl-CoA + AMP + Diphosphate (R03383, EC 6.2.1.-). Catalysed by malonyl-CoA/methylmalonyl-CoA synthetase: SLA_2036.
- Propanoyl-CoA <=> 2-Methylacetoacetyl-CoA. Propanoyl-CoA + Acetyl-CoA <=> CoA + 2-Methylacetoacetyl-CoA (R00927, EC 2.3.1.16). Catalysed by acetyl-CoA acyltransferase: SLA_1564, SLA_1951, SLA_1921, SLA_5898.
- Propanoyl-CoA <=> Enzyme N6-(S-propyldihydrolipoyl)lysine. Propanoyl-CoA + Enzyme N6-(dihydrolipoyl)lysine <=> CoA + Enzyme N6-(S-propyldihydrolipoyl)lysine (R10998, EC 2.3.1.168). Catalysed by 2-oxoisovalerate dehydrogenase E2 component (dihydrolipoyl transacylase): SLA_3035, SLA_3610, SLA_3627.
- 2,5-Dichloro-4-oxohex-2-enedioate <=> 2,5-Dichloro-carboxymethylenebut-2-en-4-olide. 2,5-Dichloro-carboxymethylenebut-2-en-4-olide + H2O <=> 2,5-Dichloro-4-oxohex-2-enedioate (R06835, EC 3.1.1.45). Catalysed by carboxymethylenebutenolidase: SLA_2139.
- L-Glutamate <=> L-Glutamine. L-Glutamine + H2O <=> L-Glutamate + Ammonia (R00256, EC 3.5.1.2, 6.3.5.5). Catalysed by glutaminase: SLA_0115; carbamoyl-phosphate synthase large subunit: SLA_0980; carbamoyl-phosphate synthase small subunit: SLA_0981; phosphoribosylformylglycinamidine synthase subunit PurQ / glutaminase: SLA_3920.
- L-Glutamate <=> D-Glutamate (R00260, EC 5.1.1.3). Catalysed by glutamate racemase: SLA_0544.
- 2-Oxoglutarate <=> L-Glutamate. 2 L-Glutamate + NADP+ <=> L-Glutamine + 2-Oxoglutarate + NADPH + H+ (R00114, EC 1.4.1.13). Catalysed by glutamate synthase (NADPH) large chain: SLA_1610; glutamate synthase (NADPH) small chain: SLA_1609.
- L-Glutamate <=> (S)-1-Pyrroline-5-carboxylate. (S)-1-Pyrroline-5-carboxylate + NAD+ + 2 H2O <=> L-Glutamate + NADH + H+ (R00707, EC 1.2.1.88). Catalysed by 1-pyrroline-5-carboxylate dehydrogenase: SLA_5414.
- 2-Oxoglutarate <=> L-Glutamate. L-Glutamate + NAD+ + H2O <=> 2-Oxoglutarate + Ammonia + NADH + H+ (R00243, EC 1.4.1.2, 1.4.1.3). Catalysed by glutamate dehydrogenase (NAD(P)+): SLA_3041; glutamate dehydrogenase: SLA_2719.
- Glycine + 2-Oxoglutarate <=> Glyoxylate + L-Glutamate. Glycine + H2O + Oxygen <=> Glyoxylate + Ammonia + Hydrogen peroxide (R00366, EC 1.4.3.3). Catalysed by D-amino-acid oxidase: SLA_6382.
- Glyoxylate <=> 2-Hydroxy-3-oxopropanoate. 2 Glyoxylate <=> 2-Hydroxy-3-oxopropanoate + CO2 (R00013, EC 4.1.1.47). Catalysed by tartronate-semialdehyde synthase: SLA_6151.
- (4R)-4-Hydroxy-2-oxoglutarate <=> L-erythro-4-Hydroxyglutamate. L-erythro-4-Hydroxyglutamate + 2-Oxoglutarate <=> (4R)-4-Hydroxy-2-oxoglutarate + L-Glutamate (R05052, EC 2.6.1.1). Catalysed by aspartate aminotransferase: SLA_3039, SLA_4511.
- L-erythro-4-Hydroxyglutamate <=> L-1-Pyrroline-3-hydroxy-5-carboxylate. L-1-Pyrroline-3-hydroxy-5-carboxylate + NAD+ + 2 H2O <=> L-erythro-4-Hydroxyglutamate + NADH + H+ (R04444, EC 1.2.1.88). Catalysed by 1-pyrroline-5-carboxylate dehydrogenase: SLA_5414.
- L-erythro-4-Hydroxyglutamate <=> L-1-Pyrroline-3-hydroxy-5-carboxylate. L-1-Pyrroline-3-hydroxy-5-carboxylate + NADP+ + 2 H2O <=> L-erythro-4-Hydroxyglutamate + NADPH + H+ (R04445, EC 1.2.1.88). Catalysed by 1-pyrroline-5-carboxylate dehydrogenase: SLA_5414.
- L-erythro-4-Hydroxyglutamate <=> L-4-Hydroxyglutamate semialdehyde. L-erythro-4-Hydroxyglutamate + NADH + H+ <=> L-4-Hydroxyglutamate semialdehyde + NAD+ + H2O (R05051, EC 1.2.1.88). Catalysed by 1-pyrroline-5-carboxylate dehydrogenase: SLA_5414.
- Glyoxylate <=> Glycolate. Glycolate + Acceptor <=> Glyoxylate + Reduced acceptor (R00476, EC 1.1.99.14). Catalysed by glycolate dehydrogenase FAD-linked subunit: SLA_2656.
- Hydroxypyruvate <=> 2-Hydroxy-3-oxopropanoate (R01394, EC 5.3.1.22). Catalysed by hydroxypyruvate isomerase: SLA_6156.
- Glycine <=> L-2-Amino-3-oxobutanoic acid. Acetyl-CoA + Glycine <=> CoA + L-2-Amino-3-oxobutanoic acid (R00371, EC 2.3.1.29). Catalysed by glycine C-acetyltransferase: SLA_0211.
- Glycine <=> L-Threonine. L-Threonine <=> Glycine + Acetaldehyde (R00751, EC 4.1.2.48). Catalysed by threonine aldolase: SLA_0584.
- L-Threonine <=> L-2-Amino-3-oxobutanoic acid. L-Threonine + NAD+ <=> L-2-Amino-3-oxobutanoic acid + NADH + H+ (R01465, EC 1.1.1.103). Catalysed by threonine 3-dehydrogenase: SLA_0212.
- alpha-Aminopropiononitrile <=> Alanine. alpha-Aminopropiononitrile + 2 H2O <=> Alanine + Ammonia (R03542, EC 3.5.5.1). Catalysed by nitrilase: SLA_0013.
- gamma-Amino-gamma-cyanobutanoate <=> Glutamate. gamma-Amino-gamma-cyanobutanoate + 2 H2O <=> Glutamate + Ammonia (R01887, EC 3.5.5.1). Catalysed by nitrilase: SLA_0013.
- (S)-Lactate <=> Acetate. (S)-Lactate + Oxygen <=> Acetate + CO2 + H2O (R00319, EC 1.13.12.4). Catalysed by lactate 2-monooxygenase: SLA_6759.
- Acetate <=> Acetyl-CoA. ATP + Acetate + CoA <=> ADP + Acetyl-CoA + Orthophosphate (R00229, EC 6.2.1.13). Catalysed by acetate---CoA ligase (ADP-forming): SLA_4345.
- Acetate <=> Acetyl adenylate. ATP + Acetate <=> Diphosphate + Acetyl adenylate (R00316, EC 6.2.1.1). Catalysed by acetyl-CoA synthetase: SLA_0038, SLA_3033, SLA_3397, SLA_6146.
- Acetyl adenylate <=> Acetyl-CoA. Acetyl adenylate + CoA <=> AMP + Acetyl-CoA (R00236, EC 6.2.1.1). Catalysed by acetyl-CoA synthetase: SLA_0038, SLA_3033, SLA_3397, SLA_6146.
- Acetaldehyde <=> Acetate. Acetaldehyde + NAD+ + H2O <=> Acetate + NADH + H+ (R00710, EC 1.2.1.3). Catalysed by aldehyde dehydrogenase (NAD+): SLA_1248, SLA_1943, SLA_3342, SLA_4772, SLA_7471.
- Acetaldehyde <=> Acetate. Acetaldehyde + NADP+ + H2O <=> Acetate + NADPH + H+ (R00711, EC 1.2.1.-). Catalysed by aldehyde dehydrogenase: SLA_7242, SLA_7246.
- Acetyl phosphate <=> Acetate. Acetyl phosphate + H2O <=> Acetate + Orthophosphate (R00317, EC 3.6.1.7). Catalysed by acylphosphatase: SLA_5481.
- Pyruvate <=> Acetyl-CoA. Acetyl-CoA + Formate <=> CoA + Pyruvate (R00212, EC 2.3.1.54). Catalysed by formate C-acetyltransferase: SLA_2994.
- Pyruvate <=> (R)-Lactate. (R)-Lactate + Acceptor <=> Pyruvate + Reduced acceptor (R00297, EC 1.1.99.6). Catalysed by D-lactate dehydrogenase: SLA_0702.
- Pyruvate <=> (R)-Lactate. (R)-Lactate + NAD+ <=> Pyruvate + NADH + H+ (R00704, EC 1.1.1.28). Catalysed by D-lactate dehydrogenase: SLA_1713.
- Pyruvate <=> L-Cysteine. L-Cysteine + H2O <=> Hydrogen sulfide + Pyruvate + Ammonia (R00782, EC 4.4.1.13, 4.4.1.28). Catalysed by cysteine-S-conjugate beta-lyase: SLA_3476; L-cysteine desulfidase: SLA_0556.
- L-Cystine <=> Thiocysteine. L-Cystine + H2O <=> Pyruvate + Ammonia + Thiocysteine (R02408, EC 4.4.1.13). Catalysed by cysteine-S-conjugate beta-lyase: SLA_3476.
- L-Cysteate <=> 3-Sulfopyruvate. L-Cysteate + 2-Oxoglutarate <=> 3-Sulfopyruvate + L-Glutamate (R02433, EC 2.6.1.1). Catalysed by aspartate aminotransferase: SLA_3039, SLA_4511.
- D-Alanine <=> D-Alanyl-D-alanine. ATP + 2 D-Alanine <=> ADP + Orthophosphate + D-Alanyl-D-alanine (R01150, EC 6.3.2.4). Catalysed by D-alanine-D-alanine ligase: SLA_5462.
- Pyruvate <=> Mercaptopyruvate. Mercaptopyruvate + Thioredoxin <=> Hydrogen sulfide + Pyruvate + Thioredoxin disulfide (R03105, EC 2.8.1.2). Catalysed by thiosulfate/3-mercaptopyruvate sulfurtransferase: SLA_4018, SLA_5721.
- Pyruvate <=> Acetate. Pyruvate + Ubiquinone + H2O <=> Acetate + Ubiquinol + CO2 (R03145, EC 1.2.5.1). Catalysed by pyruvate dehydrogenase (quinone): SLA_6044.
- 3-Sulfinylpyruvate <=> 3-Sulfino-L-alanine. 3-Sulfino-L-alanine + 2-Oxoglutarate <=> 3-Sulfinylpyruvate + L-Glutamate (R02619, EC 2.6.1.1). Catalysed by aspartate aminotransferase: SLA_3039, SLA_4511.
- L-Cysteine + [Enzyme]-cysteine <=> [Enzyme]-S-sulfanylcysteine. [Enzyme]-cysteine + L-Cysteine <=> [Enzyme]-S-sulfanylcysteine + L-Alanine (R07460, EC 2.8.1.7). Catalysed by cysteine desulfurase: SLA_1746, SLA_5373.
- 3-Sulfino-L-alanine <=> Hypotaurine. 3-Sulfino-L-alanine <=> Hypotaurine + CO2 (R02466, EC 4.1.1.15). Catalysed by glutamate decarboxylase: SLA_3339.
- Taurine <=> L-Cysteate. L-Cysteate <=> Taurine + CO2 (R01682, EC 4.1.1.15). Catalysed by glutamate decarboxylase: SLA_3339.
- Taurine <=> Sulfoacetaldehyde. Taurine + 2-Oxoglutarate <=> Sulfoacetaldehyde + L-Glutamate (R01684, EC 2.6.1.55). Catalysed by taurine---2-oxoglutarate transaminase: SLA_3445.
- Mercaptopyruvate <=> L-Cysteine. L-Cysteine + 2-Oxoglutarate <=> Mercaptopyruvate + Glutamate (R00896, EC 2.6.1.1). Catalysed by aspartate aminotransferase: SLA_3039, SLA_4511.
- Phosphoenolpyruvate <=> Pyruvate. Nucleoside triphosphate + Pyruvate <=> NDP + Phosphoenolpyruvate (R02320, EC 2.7.1.40). Catalysed by pyruvate kinase: SLA_1536, SLA_5306.
- Phosphoenolpyruvate <=> Enolpyruvoyl-2-diphospho-5'-guanosine. Phosphoenolpyruvate + GTP <=> Enolpyruvoyl-2-diphospho-5'-guanosine + Diphosphate (R12646, EC 2.7.7.105). Catalysed by 2-phospho-L-lactate/phosphoenolpyruvate guanylyltransferase: SLA_5459.
- Enolpyruvoyl-2-diphospho-5'-guanosine <=> Dehydro coenzyme F420-0. Enolpyruvoyl-2-diphospho-5'-guanosine + 7,8-Didemethyl-8-hydroxy-5-deazariboflavin <=> GMP + Dehydro coenzyme F420-0 (R12648, EC 2.7.8.28). Catalysed by LPPG:FO 2-phospho-L-lactate transferase: SLA_2759.
- Dehydro coenzyme F420-0 <=> Coenzyme F420-0. Coenzyme F420-0 + FMN <=> Dehydro coenzyme F420-0 + Reduced FMN (R12720, EC 1.3.8.17). Catalysed by dehydro coenzyme F420 reductase / coenzyme F420-0:L-glutamate ligase / coenzyme F420-1:gamma-L-glutamate ligase: SLA_2760.
- Oxaloacetate <=> L-Aspartate. L-Aspartate + H2O + Oxygen <=> Oxaloacetate + Ammonia + Hydrogen peroxide (R00357, EC 1.4.3.16). Catalysed by L-aspartate oxidase: SLA_3299.
- 2-Oxoglutarate <=> Succinyl-CoA. 2-Oxoglutarate + CoA + NAD+ <=> Succinyl-CoA + CO2 + NADH + H+ (R08549, EC 1.2.1.105). Catalysed by dihydrolipoyl dehydrogenase: SLA_1771, SLA_3757; multifunctional 2-oxoglutarate metabolism enzyme: SLA_5118.
- D-Glutamate <=> D-Glutamine. D-Glutamine + H2O <=> D-Glutamate + Ammonia (R01579, EC 3.5.1.2). Catalysed by glutaminase: SLA_0115; phosphoribosylformylglycinamidine synthase subunit PurQ / glutaminase: SLA_3920.
- (3S)-Citramalyl-CoA <=> (S)-2-Methylmalate. Succinyl-CoA + (S)-2-Methylmalate <=> Succinate + (3S)-Citramalyl-CoA (R03154, EC 2.8.3.22). Catalysed by itaconate CoA-transferase: SLA_0538.
- trans,trans-Farnesyl diphosphate <=> (1E,4S,5E,7R)-Germacra-1(10),5-dien-11-ol. trans,trans-Farnesyl diphosphate + H2O <=> (1E,4S,5E,7R)-Germacra-1(10),5-dien-11-ol + Diphosphate (R07647, EC 4.2.3.22). Catalysed by germacradienol/geosmin synthase: SLA_0172.
- 2-Methylpropanoyl-CoA <=> 2-Methylprop-2-enoyl-CoA. 2-Methylpropanoyl-CoA + Acceptor <=> 2-Methylprop-2-enoyl-CoA + Reduced acceptor (R02661, EC 1.3.8.5, 1.3.8.7). Catalysed by acyl-CoA dehydrogenase: SLA_1231; short-chain 2-methylacyl-CoA dehydrogenase: SLA_2529.
- 2-Methylprop-2-enoyl-CoA <=> (S)-3-Hydroxyisobutyryl-CoA. 2-Methylprop-2-enoyl-CoA + H2O <=> (S)-3-Hydroxyisobutyryl-CoA (R04224, EC 4.2.1.17). Catalysed by enoyl-CoA hydratase: SLA_5349; 3-hydroxyacyl-CoA dehydrogenase / enoyl-CoA hydratase / 3-hydroxybutyryl-CoA epimerase: SLA_6363.
- (S)-3-Hydroxyisobutyrate <=> (S)-Methylmalonate semialdehyde. (S)-3-Hydroxyisobutyrate + NAD+ <=> (S)-Methylmalonate semialdehyde + NADH + H+ (R05066, EC 1.1.1.31). Catalysed by 3-hydroxyisobutyrate dehydrogenase: SLA_6496.
- (S)-Methylmalonate semialdehyde <=> Propanoyl-CoA. (S)-Methylmalonate semialdehyde + CoA + NAD+ <=> Propanoyl-CoA + CO2 + NADH + H+ (R00935, EC 1.2.1.27). Catalysed by malonate-semialdehyde dehydrogenase (acetylating) / methylmalonate-semialdehyde dehydrogenase: SLA_2486.
- (S)-Methylmalonate semialdehyde <=> Methylmalonate. (S)-Methylmalonate semialdehyde + NAD+ + H2O <=> Methylmalonate + NADH + H+ (R03869, EC 1.2.1.3). Catalysed by aldehyde dehydrogenase (NAD+): SLA_1248, SLA_1943, SLA_3342, SLA_4772, SLA_7471.
- (S)-Methylmalonate semialdehyde <=> L-3-Aminoisobutanoate. L-3-Aminoisobutanoate + 2-Oxoglutarate <=> (S)-Methylmalonate semialdehyde + L-Glutamate (R04188, EC 2.6.1.22). Catalysed by 4-aminobutyrate aminotransferase / (S)-3-amino-2-methylpropionate transaminase / 5-aminovalerate transaminase: SLA_5548.

This pathway is Metabolic pathways - Streptomyces laurentii.
KEGG pathway slau01100
